One subsystem of 1806053.29 (emmamglass/PATHGENN), a genome-scale metabolic model of Corynebacterium diphtheriae bv. mitis: 5 reactions and 5 genes.
The model file names no subsystems; reactions are grouped by the subsystem or pathway that their identifiers have in BiGG, VMH, KEGG or MetaCyc, so a group may be only a fragment of its pathway.
Gene identifiers with a prefix, such as spoa:EQM13_05535, appear to be sequence matches in KEGG and can belong to other species.

reaction | equation | compartment | EC | gene rule | PMID
2-Dehydro-3-deoxy-D-gluconate:NAD+ 5-oxidoreductase | 2-keto-3-deoxygluconate + NAD <-> 2,5-Diketo-3-deoxy-D-gluconate + NADH + H+ | cytosol | 1.1.1.125, 1.1.1.127 | spoa:EQM13_05535 | -
GALU | UTP + Glucose-1-phosphate <-> PPi + UDP-glucose | cytosol | 2.7.7.9 | cdp:CD241_0774 | -
Xylulokinase | D-Lyxulose + ATP <-> D-Xylulose5-phosphate + ADP + H+ | cytosol | 2.7.1.17 | cdv:CDVA01_1608 | -
2-Dehydro-3-Deoxy-D-Pentonate Glycolaldehyde-Lyase (Pyruvate-Forming) | 2-Dehydro-3-deoxy-D-xylonate <-> Glycolaldehyde + Pyruvate | cytosol | 4.1.2.28 | lpav:PLANPX_0768 | -
D-Altronate:NAD+ 3-oxidoreductase | D-Altronate + NAD <-> D-Tagaturonate + NADH + H+ | cytosol | 1.1.1.58 | sbu:SpiBuddy_3010 | -

Subsystem: Pentose and glucuronate interconversions